Cardiolipin Biosynthesis CL(18:2(9Z,12Z)/16:1(9Z)/22:5(4Z,7Z,10Z,13Z,16Z)/14:0) (SMP0217170)

Organism: Homo sapiens
Category: Metabolite Pathway / Metabolic

Description
Cardiolipin (CL) is an important component of the inner mitochondrial membrane where it constitutes about 20% of the total lipid composition. It is essential for the optimal function of numerous enzymes that are involved in mitochondrial energy metabolism (Wikipedia). Cardiolipin biosynthesis occurs mainly in the mitochondria, but there also exists an alternative synthesis route for CDP-diacylglycerol that takes place in the endoplasmic reticulum. This second route may supplement this pathway. All membrane-localized enzymes are coloured dark green in the image. First, dihydroxyacetone phosphate (or glycerone phosphate) from glycolysis is used by the cytosolic enzyme glycerol-3-phosphate dehydrogenase [NAD(+)] to synthesize sn-glycerol 3-phosphate. Second, the mitochondrial outer membrane enzyme glycerol-3-phosphate acyltransferase esterifies an acyl-group to the sn-1 position of sn-glycerol 3-phosphate to form 1-acyl-sn-glycerol 3-phosphate (lysophosphatidic acid or LPA). Third, the enzyme 1-acyl-sn-glycerol-3-phosphate acyltransferase converts LPA into phosphatidic acid (PA or 1,2-diacyl-sn-glycerol 3-phosphate) by esterifying an acyl-group to the sn-2 position of the glycerol backbone. PA is then transferred to the inner mitochondrial membrane to continue cardiolipin synthesis. Fourth, magnesium-dependent phosphatidate cytidylyltransferase catalyzes the conversion of PA into CDP-diacylglycerol. Fifth, CDP-diacylglycerol--glycerol-3-phosphate 3-phosphatidyltransferase synthesizes phosphatidylglycerophosphate (PGP). Sixth, phosphatidylglycerophosphatase and protein-tyrosine phosphatase dephosphorylates PGP to form phosphatidylglycerol (PG). Last, cardiolipin synthase catalyzes the synthesis of cardiolipin by transferring a phosphatidyl group from a second CDP-diacylglycerol to PG. It requires a divalent metal cation cofactor.

References
PMID 16678169, PMID 21173190, PMID 22409430, PMID 16460752, PMID 24549054, PMID 7772607, PMID 14702039, PMID 17974005